AGORA2 Escherichia coli KTE206: Pyruvate metabolism
Organism: Escherichia coli KTE206
33 reactions and 85 genes.

1. S-(2-Hydroxyacyl)glutathione hydrolase (2HAGH)
   H2O + S-(2-Hydroxyacyl)glutathione <-> 2-Hydroxy carboxylate + Reduced glutathione  (cytosol)
   Genes: WP_001298248.1

2. Lactoylglutathione Lyase (LGTHL), EC 4.4.1.5
   Reduced glutathione + methylglyoxal -> (R)-S-lactoylglutathionate(1-)  (cytosol)
   Genes: WP_001237802.1 or A15M_RS14030

3. Hydroxyacylglutathione Hydrolase (GLYOX), EC 3.1.2.6
   H2O + (R)-S-lactoylglutathionate(1-) -> Reduced glutathione + H+ + D-lactate  (cytosol)
   Genes: (A15M_RS20970 or WP_001052743.1) or WP_001298248.1

4. D-Lactate dehydrogenase irreversible (D_LACD), EC 1.1.2.4, 1.1.2.5
   2 Ferricytochrome c + D-lactate -> 2 Ferrocytochrome C + 2 H+ + Pyruvate  (cytosol)
   Genes: A15M_RS15060 or A15M_RS11340 or WP_000097381.1

5. 2-aceto-2-hydroxybutanoate synthase (ACHBS), EC 2.2.1.6
   2-Oxobutanoate + H+ + Pyruvate -> (S)-2-Aceto-2-hydroxybutanoate + CO2  (cytosol)
   Genes: WP_001315617.1 or WP_000751617.1 or WP_000168499.1

6. D-Lactate Dehydrogenase (LDH_D), EC 1.1.1.28
   D-lactate + NAD+ <-> H+ + NADH + Pyruvate  (cytosol)
   Genes: (A15M_RS11340 or A15M_RS15060 or WP_000097381.1) or (WP_000097381.1 or A15M_RS15060 or A15M_RS11340)

7. pyruvate formate lyase (PFL), EC 2.3.1.54
   CoA + Pyruvate -> Acetyl-CoA + Formate  (cytosol)
   Genes: (A15M_RS02330 or A15M_RS06535 or A15M_RS22890 or A15M_RS17750) or (A15M_RS17370 or A15M_RS22895 or A15M_RS02325 or A15M_RS17745)

8. acetaldehyde dehydrogenase (acetylating) (ACALD), EC 1.2.1.10
   Acetaldehyde + CoA + NAD+ <-> Acetyl-CoA + H+ + NADH  (cytosol)
   Genes: WP_000570989.1 or (A15M_RS09905 or A15M_RS15620 or A15M_RS22875)

9. Acetyl-CoA:carbon-dioxide ligase (ADP-forming) (ACCOACL), EC 6.4.1.2
   Acetyl-CoA + Carboxybiotin-carboxyl-carrier protein -> Holocarboxylase (biotin covalent bound to Lys residue of apoC) + Malonyl-CoA  (cytosol)
   Genes: A15M_RS21090 and A15M_RS10450

10. Pyruvate-flavodoxin oxidoreductase (EC 1.2.7.-) (POR4), EC 1.2.7.1
   Acetyl-CoA + CO2 + Reduced ferredoxin <-> CoA + Oxidized ferredoxin + H+ + Pyruvate  (cytosol)
   Genes: A15M_RS15075

11. pyruvate oxidase (POX), EC 1.2.2.2
   H2O + Pyruvate + Ubiquinone-8 -> Acetate + CO2 + Ubiquinol-8  (cytosol)
   Genes: A15M_RS17510

12. acetate kinase (ACKr), EC 2.7.2.1
   Acetate + ATP <-> Acetyl phosphate + ADP  (cytosol)
   Genes: (A15M_RS06530 or A15M_RS10550 or WP_000095707.1) or (WP_001298325.1 or A15M_RS06530)

13. acylphosphatase (2) (ACYP_2), EC 3.6.1.7
   Acetyl phosphate + H2O -> Acetate + H+ + phosphate  (cytosol)
   Genes: A15M_RS17080

14. Pyrophosphate:acetate phosphotransferase (PPIACPT)
   Acetate + Diphosphate -> Acetyl phosphate + phosphate  (cytosol)
   Genes: WP_000661659.1 or WP_000428628.1 or WP_000855405.1 or A15M_RS00735 or WP_000240544.1 or A15M_RS02960 or WP_000037976.1 or A15M_RS19835 or A15M_RS18985

15. phosphotransacetylase (PTAr), EC 2.3.1.8
   Acetyl-CoA + phosphate <-> Acetyl phosphate + CoA  (cytosol)
   Genes: A15M_RS10545 or WP_000086708.1 or WP_000583009.1

16. pyruvate oxidase (PYROX), EC 1.2.3.3
   H+ + O2 + phosphate + Pyruvate -> Acetyl phosphate + CO2 + Hydrogen peroxide  (cytosol)
   Genes: WP_000815370.1

17. Formate-hydrogen lyase (FHL), EC 1.2.1.2, 1.12.1.2
   Formate + H+ -> CO2 + Hydrogen  (cytosol)

18. D-lactate dehydrogenase (LDH_D2), EC 1.1.2.4
   D-lactate + Ubiquinone-8 -> Pyruvate + Ubiquinol-8  (cytosol)
   Genes: A15M_RS15060 or A15M_RS11340 or WP_000097381.1

19. L-Citramalyl-CoA hydro-lyase (3SCITMCOAHL)
   (3S)-citramalyl-CoA(5-) <-> H2O + itaconyl-CoA(5-)  (cytosol)
   Genes: A15M_RS03670

20. aldehyde dehydrogenase (aminoacetaldehyde, nad[c]) (AACGLYDH), EC 1.2.1.3
   Aminoacetaldehyde + H2O + NAD+ <-> Glycine + 2 H+ + NADH  (cytosol)
   Genes: WP_001075696.1 or WP_000183978.1 or WP_000115979.1 or WP_000153502.1

21. (R)-Acetoin racemase (ACTNR)
   (R)-Acetoin <-> (S)-Acetoin  (cytosol)
   Genes: A15M_RS05280 or WP_000816280.1

22. 2-Oxogluterate synthase (AKGS), EC 1.2.4.2, 1.8.1.4, 2.3.1.61
   CO2 + NADH + Succinyl-CoA -> 2-Oxoglutarate + CoA + NAD+  (cytosol)
   Genes: (A15M_RS18210 or A15M_RS01785) or A15M_RS01775 or (A15M_RS18205 or A15M_RS01780)

23. alcohol dehydrogenase (glycerol) (ALCD19), EC 1.1.1.1
   D-Glyceraldehyde + H+ + NADH <-> Glycerol + NAD+  (cytosol)
   Genes: WP_001288714.1 or WP_000234744.1 or WP_001298045.1 or WP_001058833.1 or A15M_RS15620 or A15M_RS14725 or WP_000737379.1 or WP_000645215.1 or A15M_RS19825 or A15M_RS02685 or A15M_RS04255 or A15M_RS18390 or A15M_RS00645

24. Dihydroxyacetone phosphotransferase (DHAPT), EC 2.7.1.121
   glycerone + Phosphoenolpyruvate -> Dihydroxyacetone phosphate + Pyruvate  (cytosol)
   Genes: (A15M_RS15820 or A15M_RS22635) or (A15M_RS15820 or A15M_RS22635) or (A15M_RS22635 or A15M_RS15820) or A15M_RS15815 or (A15M_RS22635 or A15M_RS15820) or A15M_RS15810

25. Methylglyoxal Synthase (MGSA), EC 4.2.3.3
   Dihydroxyacetone phosphate -> methylglyoxal + phosphate  (cytosol)
   Genes: A15M_RS17105 or WP_001295939.1

26. Lactaldehyde Dehydrogenase (LCADi), EC 1.2.1.22
   H2O + (S)-lactaldehyde + NAD+ -> 2 H+ + L-lactate + NADH  (cytosol)
   Genes: A15M_RS04260 or A15M_RS14995

27. S lactate acetaldehyde lyase formate forming (LACL)
   L-lactate -> Acetaldehyde + Formate  (cytosol)
   Genes: A15M_RS22110

28. L-Lactate dehydrogenase, irreversible (L_LACD)
   2 Ferricytochrome c + L-lactate -> 2 Ferrocytochrome C + 2 H+ + Pyruvate  (cytosol)
   Genes: A15M_RS20365 or A15M_RS04175

29. L-Lactate dehydrogenase (ubiquinone) (L_LACD2), EC 1.1.2.3
   L-lactate + Ubiquinone-8 -> Pyruvate + Ubiquinol-8  (cytosol)
   Genes: A15M_RS20365 or A15M_RS04175

30. L-Lactate dehydrogenase (menaquinone) (L_LACD3), EC 1.1.2.3
   L-lactate + Menaquinone 8 -> Menaquinol 8 + Pyruvate  (cytosol)
   Genes: A15M_RS04175 or A15M_RS20365

31. Lactaldehyde reductase (glycolaldehyde) (LCAR2)
   glycolaldehyde + H+ + NADH <-> 1,2-Ethanediol + NAD+  (cytosol)
   Genes: A15M_RS08370 or WP_001541711.1

32. Malic Enzyme (NADP) (ME2), EC 1.1.1.40
   L-malate + NADP+ -> CO2 + NADPH + Pyruvate  (cytosol)
   Genes: A15M_RS09865

33. phosphoenolpyruvate carboxylase (PPC), EC 4.1.1.31
   CO2 + H2O + Phosphoenolpyruvate -> H+ + Oxaloacetate + phosphate  (cytosol)
   Genes: WP_001005579.1 or A15M_RS02305